AGORA2 Clostridium botulinum NCTC 2916: Tetrahydrobiopterin metabolism
Organism: Clostridium botulinum NCTC 2916
3 reactions and 5 genes.

reaction | equation | compartment | EC | gene rule | PMID
DHPR: 6, 7-Dihydropteridine Reductase | 6,7-dihydrobiopterin + H+ + NADH => NAD+ + 5,6,7,8-tetrahydrobiopterin | cytosol | 1.5.1.34 | CBN_RS04150 or WP_003358811.1 | -
GTPCI: GTP Cyclohydrolase I | GTP + H2O => 7,8-dihydroneopterin 3-triphosphate(4-) + Formate + H+ | cytosol | 3.5.4.16 | CBN_RS13725 or (WP_025775252.1 or CBN_RS01215) | -
r0398: NADPH:6, 7-Dihydropteridine Oxidoreductase Ec:1.5.1.34 | 6,7-dihydrobiopterin + H+ + NADPH => NADP+ + 5,6,7,8-tetrahydrobiopterin | cytosol | - | WP_003358811.1 or CBN_RS04150 | -

Genes: CBN_RS04150, WP_003358811.1, CBN_RS13725, WP_025775252.1, CBN_RS01215